One subsystem of AGORA 1.03 Lactobacillus vaginalis ATCC 49540, a genome-scale metabolic model of Lactobacillus vaginalis ATCC 49540: 58 reactions and 24 genes.

reaction | equation | compartment | EC | gene rule | PMID
R07384 | CMP + 2 H+ + Plasmenylethanolamine ⇌ 1-Alkenyl-2-acylglycerol + CDP-ethanolamine(1-) | cytosol | - | g.2018.peg.1105 | -
CDP-glycerol polyglycerophosphate glycerophosphotransferase | N-Acetyl-beta-D-mannosaminyl-1,4-N-acetyl-D- glucosaminyldiphosphoundecaprenol + 45 CDPglycerol ⇌ 45 CMP + 45 H+ + Prenol-45n teichoic acid | cytosol | - | unknown gene | -
D-alanine-polyphosphoribitol ligase | 45 D-alanine + 45 ATP + Prenol-45n teichoic acid → 45 AMP + 45 H2O + 45 Diphosphate + Prenol-45n teichoic acid-alanine substituted | cytosol | - | g.2018.peg.199 and g.2018.peg.964 and g.2018.peg.65 and g.2018.peg.105 | -
Teichoic acid D-alanine substituted export | Peptidoglycan polymer (n-1 subunits) + Prenol-45n teichoic acid-alanine substituted ⇌ glycerol teichoic acid (n=45), linked, D-ala substituted + Undecaprenyl phosphate | cytosol | - | unknown gene | -
UDP-N-acetylglucosamine:undecaprenylphosphate N-acetylglucosamine -1-phosphate transferase | UDP-N-acetyl-alpha-D-glucosamine(2-) + Undecaprenyl phosphate → UMP + Undecaprenyl diphospho N-acetyl-glucosamine | cytosol | - | unknown gene | -
Minor teichoic acid synthesis (n=30) | H2O + 30 UDP-N-acetyl-D-galactosamine(2-) + 30 UDPglucose ⇌ minor teichoic acid (acetylgalactosamine glucose phosphate, n=30) + 30 UDP + 30 UMP | cytosol | - | unknown gene | -
phospho-N-acetylmuramoyl-pentapeptide-transferase (gamma-glutamate) | UDP-N-acetylmuramoyl-L-alanyl-gamma-D-glutamyl-L-lysyl-D-alanyl-D-alanine + Undecaprenyl phosphate → Undecaprenyl-diphospho-N-acetylmuramoyl-L-alanyl-gamma-D-glutamyl-L-lysyl-D-alanyl-D-alanine + UMP | cytosol | 2.7.8.13 | g.2018.peg.1105 | -
UDP-N-acetylglucosamine-N-acetylmuramyl-(pentapeptide)pyrophosphoryl-undecaprenol N-acetylglucosamine transferase | Undecaprenyl-diphospho-N-acetylmuramoyl-L-alanyl-gamma-D-glutamyl-L-lysyl-D-alanyl-D-alanine + UDP-N-acetyl-alpha-D-glucosamine(2-) → H+ + Undecaprenyl-diphospho-N-acetylmuramoyl-(N-acetylglucosamine)-L-alanyl-gamma-D-glutamyl-L-lysyl-D-alanyl-D-alanine + UDP | cytosol | 2.4.1.227 | g.2018.peg.1070 | -
glutamine synthetase (uaaGgla) | ATP + Ammonium + Undecaprenyl-diphospho-N-acetylmuramoyl-(N-acetylglucosamine)-L-alanyl-gamma-D-glutamyl-L-lysyl-D-alanyl-D-alanine → ADP + H+ + phosphate + Undecaprenyl-diphospho-N-acetylmuramoyl-(N-acetylglucosamine)-L-alanyl-D-isoglutaminyl-L-lysyl-D-alanyl-D-alanine | cytosol | 6.3.1.2, 6.3.5.- | g.2018.peg.23 | -
phospho-N-acetylmuramoyl-pentapeptide-transferase (meso-2,6-diaminopimelate) | Undecaprenyl phosphate + UDP-N-acetylmuramoyl-L-alanyl-D-glutamyl-meso-2,6-diaminopimeloyl-D-alanyl-D-alanine → Undecaprenyl-diphospho-N-acetylmuramoyl-L-alanyl-D-glutamyl-meso-2,6-diaminopimeloyl-D-alanyl-D-alanine + UMP | cytosol | 2.7.8.13 | g.2018.peg.1105 | -
UDP-N-acetylglucosamine-N-acetylmuramyl-(pentapeptide)pyrophosphoryl-undecaprenol N-acetylglucosamine transferase | UDP-N-acetyl-alpha-D-glucosamine(2-) + Undecaprenyl-diphospho-N-acetylmuramoyl-L-alanyl-D-glutamyl-meso-2,6-diaminopimeloyl-D-alanyl-D-alanine → H+ + Undecaprenyl-diphospho-N-acetylmuramoyl-(N-acetylglucosamine)-L-ala-D-glu-meso-2,6-diaminopimeloyl-D-ala-D-ala + UDP | cytosol | 2.4.1.227 | g.2018.peg.1070 | -
glutamine synthetase (uaagmda) | ATP + Ammonium + Undecaprenyl-diphospho-N-acetylmuramoyl-(N-acetylglucosamine)-L-ala-D-glu-meso-2,6-diaminopimeloyl-D-ala-D-ala → ADP + H+ + phosphate + Undecaprenyl-diphospho-N-acetylmuramoyl-(N-acetylglucosamine)-L-alanyl-D-glutaminyl-meso-2,6-diaminopimeloyl-D-alanyl-D-alanine | cytosol | 6.3.1.2 | g.2018.peg.23 | -
Peptidoglycan subunit synthesis | Peptidoglycan polymer (n-1 subunits) + H+ + Undecaprenyl-diphospho-N-acetylmuramoyl-(N-acetylglucosamine)-L-ala-D-glu-meso-2,6-diaminopimeloyl-D-ala-D-ala → Peptidoglycan polymer (n subunits) + CO2 + Undecaprenyl diphosphate | cytosol | - | g.2018.peg.596 or g.2018.peg.1476 | -
undecaprenyl-diphosphatase | H2O + Undecaprenyl diphosphate → H+ + phosphate + Undecaprenyl phosphate | cytosol | - | unknown gene | -
Teichoic acid glucose substituted export | Peptidoglycan polymer (n-1 subunits) + Prenol-45n teichoic acid-glucose substituted ⇌ glycerol teichoic acid (n=45), linked, glucose substituted + Undecaprenyl phosphate | cytosol | - | unknown gene | -
Teichoic acid unsubstituted export | Peptidoglycan polymer (n-1 subunits) + Prenol-45n teichoic acid ⇌ glycerol teichoic acid (n=45), linked, unsubstituted + Undecaprenyl phosphate | cytosol | - | unknown gene | -
Polyglycerol-phosphate alpha-glucosyltransferase | Prenol-45n teichoic acid + 45 UDPglucose ⇌ 45 H+ + Prenol-45n teichoic acid-glucose substituted + 45 UDP | cytosol | - | g.2018.peg.294 or g.2018.peg.326 or g.2018.peg.978 | -
Ethanolamine ammonia-lyase | Ethanolamine → acetaldehyde + Ammonium | cytosol | 4.3.1.7 | g.2018.peg.971 or g.2018.peg.292 | -
glucosamine-1-phosphate N-acetyltransferase | Acetyl-CoA + D-Glucosamine 1-phosphate → N-Acetyl-D-glucosamine 1-phosphate + CoA + H+ | cytosol | 2.3.1.157, 2.3.1.4 | 525366.3.peg.1585 | -
glutamine synthetase (uaaAgld) | ATP + Ammonium + Undecaprenyl-diphospho-N-acetylmuramoyl-(N-acetylglucosamine)-L-alanyl-D-glutamyl-L-lysyl-D-alanyl-D-alanine → ADP + H+ + phosphate + Undecaprenyl-diphospho-N-acetylmuramoyl-(N-acetylglucosamine)-L-alanyl-D-glutaminyl-L-lysyl-D-alanyl-D-alanine | cytosol | 6.3.1.2 | g.2018.peg.23 | -
Hexadecanoyl(palmitoyl)-glycerol-3-phosphate O-acyltransferase | Glycerol 3-phosphate + fa6coa,Iso-C16:0 CoA Isohexadecanoyl-CoA ⇌ 1-hexadecanoyl-sn-glycerol 3-phosphate + CoA | cytosol | - | g.2018.peg.794 and g.2018.peg.1603 | -
isoheptadecanoyl-UDP-glucosyltransferase (monoglucosyl) | 1,2-Diisoheptadecanoyl-sn-glycerol + UDPglucose ⇌ H+ + Monoglucosyl-1,2 diisoheptadecanoylglycerol + UDP | cytosol | - | unknown gene | -
isoheptadecanoyl-UDP-glucosyltransferase (diglucosyl) | Monoglucosyl-1,2 diisoheptadecanoylglycerol + UDPglucose ⇌ Diglucosyl-1,2 diisoheptadecanoylglycerol + H+ + UDP | cytosol | - | unknown gene | -
isoheptadecanoyl-lipoteichoic acid synthesis (n=24), linked, unsubstituted | 24 CDPglycerol + Diglucosyl-1,2 diisoheptadecanoylglycerol ⇌ 24 CMP + 24 H+ + Isoheptadecanoyllipoteichoic acid (n=24), linked, unsubstituted | cytosol | - | unknown gene | -
Isoheptadecanoyl-lipoteichoic acid synthesis n=24 linked glucose substituted | Isoheptadecanoyllipoteichoic acid (n=24), linked, unsubstituted + 24 UDPglucose ⇌ 24 H+ + Isoheptadecanoyllipoteichoic acid (n=24), linked, glucose substituted + 24 UDP | cytosol | - | g.2018.peg.326 or g.2018.peg.294 or g.2018.peg.978 | -
Isoheptadecanoyl-lipoteichoic acid synthesis n=24 unlinked D-alanine substituted | 24 D-alanine + 24 ATP + Isoheptadecanoyllipoteichoic acid (n=24), linked, unsubstituted → 24 AMP + 24 H2O + Isoheptadecanoyllipoteichoic acid (n=24), linked, D-alanine substituted + 24 Diphosphate | cytosol | - | g.2018.peg.199 | -
isoheptadecanoyl-lipoteichoic acid synthesis (n=24), linked, N-acetylglucosamine substituted | Isoheptadecanoyllipoteichoic acid (n=24), linked, unsubstituted + 24 UDP-N-acetyl-alpha-D-glucosamine(2-) ⇌ 24 H+ + Isoheptadecanoyllipoteichoic acid (n=24), linked, N-acetyl-D-glucosamine + 24 UDP | cytosol | - | unknown gene | -
phosphoglucosamine mutase | D-Glucosamine 1-phosphate ⇌ D-Glucosamine 6-phosphate | cytosol | 5.4.2.10 | 525366.3.peg.1362 or 525366.3.peg.1393 | -
Stearoyl-glycerol-3-phosphate O-acyltransferase | Glycerol 3-phosphate + Stearoyl-CoA (n-C18:0CoA) → 1-octadecanoyl-sn-glycerol 3-phosphate + CoA | cytosol | - | g.2018.peg.794 and g.2018.peg.1603 | -
Stearoyl-UDP-glucosyltransferase monoglucosyl | 1,2-Diacyl-sn-glycerol (dioctadecanoyl, n-C18:0) + UDPglucose → H+ + Monoglucosyl-1,2 distearoylglycerol + UDP | cytosol | - | unknown gene | -
Stearoyl-UDP-glucosyltransferase diglucosyl | Monoglucosyl-1,2 distearoylglycerol + UDPglucose → Diglucosyl-1,2 distearoylglycerol + H+ + UDP | cytosol | - | unknown gene | -
stearoyl-lipoteichoic acid synthesis (n=24), linked, unsubstituted | 24 CDPglycerol + Diglucosyl-1,2 distearoylglycerol ⇌ 24 CMP + 24 H+ + Stearoyllipoteichoic acid (n=24), linked, unsubstituted | cytosol | - | unknown gene | -
Stearoyl-lipoteichoic acsd synthesis n=24 linked glucose substituted | Stearoyllipoteichoic acid (n=24), linked, unsubstituted + 24 UDPglucose ⇌ 24 H+ + Stearoyllipoteichoic acid (n=24), linked, glucose substituted + 24 UDP | cytosol | - | g.2018.peg.326 or g.2018.peg.294 or g.2018.peg.978 | -
Stearoyl-lipoteichoic acid synthesis n=24 unlinked D-alanine substituted | 24 D-alanine + 24 ATP + Stearoyllipoteichoic acid (n=24), linked, unsubstituted → 24 AMP + 24 H2O + 24 Diphosphate + Stearoyllipoteichoic acid (n=24), linked, D-alanine substituted | cytosol | - | g.2018.peg.199 | -
stearoyl-lipoteichoic acid synthesis (n=24), linked, N-acetylglucosamine substituted | Stearoyllipoteichoic acid (n=24), linked, unsubstituted + 24 UDP-N-acetyl-alpha-D-glucosamine(2-) ⇌ 24 H+ + Stearoyllipoteichoic acid (n=24), linked, N-acetyl-D-glucosamine + 24 UDP | cytosol | - | unknown gene | -
Tetradecanoyl-CoA(myristoyl)-glycerol-3-phosphate O-acyltransferase | Glycerol 3-phosphate + Tetradecanoyl-CoA (n-C14:0CoA) ⇌ 1-tetradecanoyl-sn-glycerol 3-phosphate + CoA | cytosol | - | g.2018.peg.794 and g.2018.peg.1603 | -
anteisoheptadecanoyl-lipoteichoic acid synthesis (n=24), linked, unsubstituted | 24 CDPglycerol + Diglucosyl-1,2 dianteisoheptadecanoylglycerol ⇌ Anteisoheptadecanoyllipoteichoic acid (n=24), linked, unsubstituted + 24 CMP + 24 H+ | cytosol | - | unknown gene | -
Anteisoheptadecanoyl-lipoteichoic acid synthesis n=24 linked glucose substituted | Anteisoheptadecanoyllipoteichoic acid (n=24), linked, unsubstituted + 24 UDPglucose ⇌ Anteisoheptadecanoyllipoteichoic acid (n=24), linked, glucose substituted + 24 H+ + 24 UDP | cytosol | - | g.2018.peg.294 or g.2018.peg.326 or g.2018.peg.978 | -
Anteisoheptadecanoyl-lipoteichoic acid synthesis n=24 unlinked D-alanine substituted | Anteisoheptadecanoyllipoteichoic acid (n=24), linked, unsubstituted + 24 D-alanine + 24 ATP → Anteisoheptadecanoyllipoteichoic acid (n=24), linked, D-alanine substituted + 24 AMP + 24 H2O + 24 Diphosphate | cytosol | - | g.2018.peg.199 | -
anteisoheptadecanoyl-lipoteichoic acid synthesis (n=24), linked, N-acetylglucosamine substituted | Anteisoheptadecanoyllipoteichoic acid (n=24), linked, unsubstituted + 24 UDP-N-acetyl-alpha-D-glucosamine(2-) ⇌ Anteisoheptadecanoyllipoteichoic acid (n=24), linked, N-acetyl-D-glucosamine + 24 H+ + 24 UDP | cytosol | - | unknown gene | -
Myristoyl-lipoteichoic acid synthesis n=24 linked glucose substituted | Myristoyllipoteichoic acid (n=24), linked, unsubstituted + 24 UDPglucose ⇌ 24 H+ + Myristoyllipoteichoic acid (n=24), linked, glucose substituted + 24 UDP | cytosol | - | g.2018.peg.294 or g.2018.peg.326 or g.2018.peg.978 | -
Palmitoyl-lipoteichoic acid synthesis n=24 linked glucose substituted | Palmitoyllipoteichoic acid (n=24), linked, unsubstituted + 24 UDPglucose ⇌ 24 H+ + Palmitoyllipoteichoic acid (n=24), linked, glucose substituted + 24 UDP | cytosol | - | g.2018.peg.978 or g.2018.peg.326 or g.2018.peg.294 | -
Anteisopentadecanoyl-lipoteichoic acid synthesis n=24 linked glucose substituted | Anteisopentadecanoyllipoteichoic acid (n=24), linked, unsubstituted + 24 UDPglucose ⇌ Anteisopentadecanoyllipoteichoic acid (n=24), linked, glucose substituted + 24 H+ + 24 UDP | cytosol | - | g.2018.peg.978 or g.2018.peg.326 or g.2018.peg.294 | -
Isotetradecanoyl-lipoteichoic acid synthesis n=24 linked glucose substituted | Isotetradecanoyllipoteichoic acid (n=24), linked, unsubstituted + 24 UDPglucose ⇌ 24 H+ + Isotetradecanoyllipoteichoic acid (n=24), linked, glucose substituted + 24 UDP | cytosol | - | g.2018.peg.978 or g.2018.peg.294 or g.2018.peg.326 | -
Isopentadecanoyl-lipoteichoic acid synthesis n=24 linked glucose substituted | Isopentadecanoyllipoteichoic acid (n=24), linked, unsubstituted + 24 UDPglucose ⇌ 24 H+ + Isopentadecanoyllipoteichoic acid (n=24), linked, glucose substituted + 24 UDP | cytosol | - | g.2018.peg.294 or g.2018.peg.326 or g.2018.peg.978 | -
Isohexadecanoyl-lipoteichoic acid synthesis n=24 linked glucose substituted | Isohexadecanoyllipoteichoic acid (n=24), linked, unsubstituted + 24 UDPglucose ⇌ 24 H+ + Isohexadecanoyllipoteichoic acid (n=24), linked, glucose substituted + 24 UDP | cytosol | - | g.2018.peg.978 or g.2018.peg.326 or g.2018.peg.294 | -
Myristoyl-lipoteichoic acid synthesis n=24 unlinked D-alanine substituted | 24 D-alanine + 24 ATP + Myristoyllipoteichoic acid (n=24), linked, unsubstituted → 24 AMP + 24 H2O + Myristoyllipoteichoic acid (n=24), linked, D-alanine substituted + 24 Diphosphate | cytosol | - | g.2018.peg.199 | -
Palmitoyl-lipoteichoic acid synthesis n=24 unlinked D-alanine substituted | 24 D-alanine + 24 ATP + Palmitoyllipoteichoic acid (n=24), linked, unsubstituted → 24 AMP + 24 H2O + Palmitoyllipoteichoic acid (n=24), linked, D-alanine substituted + 24 Diphosphate | cytosol | - | g.2018.peg.199 | -
Anteisopentadecanoyl-lipoteichoic acid synthesis n=24 unlinked D-alanine substituted | Anteisopentadecanoyllipoteichoic acid (n=24), linked, unsubstituted + 24 D-alanine + 24 ATP → Anteisopentadecanoyllipoteichoic acid (n=24), linked, D-alanine substituted + 24 AMP + 24 H2O + 24 Diphosphate | cytosol | - | g.2018.peg.199 | -
Isotetradecanoyl-lipoteichoic acid synthesis n=24 unlinked D-alanine substituted | 24 D-alanine + 24 ATP + Isotetradecanoyllipoteichoic acid (n=24), linked, unsubstituted → 24 AMP + 24 H2O + Isotetradecanoyllipoteichoic acid (n=24), linked, D-alanine substituted + 24 Diphosphate | cytosol | - | g.2018.peg.199 | -
Isopentadecanoyl-lipoteichoic acid synthesis n=24 unlinked D-alanine substituted | 24 D-alanine + 24 ATP + Isopentadecanoyllipoteichoic acid (n=24), linked, unsubstituted → 24 AMP + 24 H2O + Isopentadecanoyllipoteichoic acid (n=24), linked, D-alanine substituted + 24 Diphosphate | cytosol | - | g.2018.peg.199 | -
Isohexadecanoyl-lipoteichoic acid synthesis n=24 unlinked D-alanine substituted | 24 D-alanine + 24 ATP + Isohexadecanoyllipoteichoic acid (n=24), linked, unsubstituted → 24 AMP + 24 H2O + Isohexadecanoyllipoteichoic acid (n=24), linked, D-alanine substituted + 24 Diphosphate | cytosol | - | g.2018.peg.199 | -
UDP-N-acetylenolpyruvoylglucosamine reductase | H+ + NADPH + UDP-N-acetyl-3-O-(1-carboxyvinyl)-D-glucosamine → NADP+ + UDP-N-acetylmuramate | cytosol | 1.3.1.98 | g.2018.peg.989 | -
UDP-N-acetylmuramoyl-L-alanine synthetase | L-alanine + ATP + UDP-N-acetylmuramate → ADP + H+ + phosphate + UDP-N-acetylmuramoyl-L-alanine | cytosol | 6.3.2.8 | g.2018.peg.499 | -
UDP-N-acetylmuramoyl-L-alanyl-D-glutamate synthetase | ATP + D-Glutamate + UDP-N-acetylmuramoyl-L-alanine → ADP + H+ + phosphate + UDP-N-acetylmuramoyl-L-alanyl-D-glutamate | cytosol | 6.3.2.9 | g.2018.peg.1158 | -
UDP-N-acetylmuramoyl-L-alanyl-D-glutamyl-meso-2,6-diaminopimelate synthetase | meso-2,6-Diaminoheptanedioate + ATP + UDP-N-acetylmuramoyl-L-alanyl-D-glutamate → ADP + H+ + phosphate + UDP-N-acetylmuramoyl-L-alanyl-D-gamma-glutamyl-meso-2,6-diaminopimelate | cytosol | 6.3.2.13 | unknown gene | -
UDP-N-acetylmuramoyl-L-alanyl-D-glutamyl-meso-2,6-diaminopimeloyl-D-alanyl-D-alanine synthetase | D-Alanyl-D-alanine + ATP + UDP-N-acetylmuramoyl-L-alanyl-D-gamma-glutamyl-meso-2,6-diaminopimelate → ADP + H+ + phosphate + UDP-N-acetylmuramoyl-L-alanyl-D-glutamyl-meso-2,6-diaminopimeloyl-D-alanyl-D-alanine | cytosol | 6.3.2.10 | g.2018.peg.997 | -
Undecaprenyl diphosphate synthase | Farnesyl diphosphate + 8 Isopentenyl diphosphate → 8 Diphosphate + Undecaprenyl diphosphate | cytosol | 2.5.1, 2.5.1.31, 2.5.1. | g.2018.peg.1108 | -

Genes: g.2018.peg.199, g.2018.peg.964, g.2018.peg.65, g.2018.peg.105, g.2018.peg.1105, g.2018.peg.971, g.2018.peg.292, 525366.3.peg.1585, g.2018.peg.23, g.2018.peg.794, g.2018.peg.1603, g.2018.peg.596, g.2018.peg.1476, 525366.3.peg.1362, 525366.3.peg.1393, g.2018.peg.294, g.2018.peg.326, g.2018.peg.978, g.2018.peg.1070, g.2018.peg.1158, g.2018.peg.499, g.2018.peg.989, g.2018.peg.1108, g.2018.peg.997

Subsystem: Cell wall biosynthesis